Amino sugar and nucleotide sugar metabolism in Methylacidiphilum infernorum (isolate V4)
Subsystem of Path2Models BMID000000142022, a genome-scale metabolic model of Methylacidiphilum infernorum (isolate V4). It holds 28 reactions and 34 genes.
The model assigns no subsystems; reactions are grouped by the KEGG pathway of their KEGG reaction, so a group may be only a fragment of its pathway. Arrows are two-way because the pipeline did not curate directions.

1. UDP-glucose:NAD+ 6-oxidoreductase (MNXR24865_i), EC 1.1.1.22
   H2O + UDP-D-glucose(2-) + 2 NAD(+) ⇌ 3 H(+) + 2 NADH(2-) + UDP-alpha-D-glucuronate(3-)  (intracellular)
   Genes: Minf_0010 or MetaCyc_GJEI_10_MONOMER

2. UDP-glucuronate 4-epimerase (MNXR5459_i), EC 5.1.3.6
   UDP-alpha-D-galacturonate ⇌ UDP-alpha-D-glucuronate(3-)  (intracellular)
   Genes: Minf_0481

3. UDP-glucose 4-epimerase (MNXR55998_i), EC 5.1.3.2
   UDP-D-glucose(2-) ⇌ UDP-alpha-D-galactose  (intracellular)
   Genes: Minf_1868 or MetaCyc_GJEI_511_MONOMER or MetaCyc_GJEI_1906_MONOMER

4. UDP-glucose:alpha-D-galactose-1-phosphate uridylyltransferase (MNXR56013_i), EC 2.7.7.12
   alpha-D-galactose 1-phosphate(2-) + UDP-D-glucose(2-) ⇌ alpha-D-glucose 1-phosphate(2-) + UDP-alpha-D-galactose  (intracellular)
   Genes: Minf_1939 or MetaCyc_GJEI_1977_MONOMER

5. alpha-D-Glucose 1-phosphate 1,6-phosphomutase (MNXR34277_i), EC 5.4.2.10, 5.4.2.2, 5.4.2.5, 5.4.2.6, 5.4.2.8
   alpha-D-glucose 6-phosphate(2-) ⇌ alpha-D-glucose 1-phosphate(2-)  (intracellular)
   Genes: Minf_2127 or MetaCyc_GJEI_2170_MONOMER

6. CTP:alpha-D-glucose-1-phosphate cytidylyltransferase (MNXR33817_i), EC 2.7.7.33
   H(+) + diphosphate(3-) + CDP-D-glucose(2-) ⇌ H(+) + CTP(3-) + alpha-D-glucose 1-phosphate(2-)  (intracellular)
   Genes: Minf_0499

7. ATP:alpha-D-glucose-1-phosphate adenylyltransferase (MNXR33815_i), EC 2.7.7.27
   H(+) + ATP + alpha-D-glucose 1-phosphate(2-) ⇌ diphosphate(3-) + ADP-D-glucose  (intracellular)
   Genes: Minf_0180 or MetaCyc_GJEI_185_MONOMER

8. GTP:alpha-D-mannose-1-phosphate guanylyltransferase (MNXR3412_i), EC 2.7.7.13
   H(+) + GTP + alpha-D-mannose 1-phosphate(2-) ⇌ diphosphate(3-) + GDP-alpha-D-mannose  (intracellular)
   Genes: Minf_1807 or MetaCyc_GJEI_1844_MONOMER

9. GDP:D-mannose-1-phosphate guanylyltransferase (MNXR55693_i), EC 2.7.7.22
   H(+) + GDP-alpha-D-mannose + phosphate ⇌ H(+) + GDP(2-) + alpha-D-mannose 1-phosphate(2-)  (intracellular)
   Genes: Minf_1807 or MetaCyc_GJEI_1844_MONOMER

10. D-mannose 6-phosphate 1,6-phosphomutase (MNXR4351_i), EC 5.4.2.8
   alpha-D-mannose 1-phosphate(2-) ⇌ D-mannopyranose 6-phosphate(2-)  (intracellular)
   Genes: MetaCyc_GJEI_1933_MONOMER or MetaCyc_GJEI_2170_MONOMER

11. D-mannose-6-phosphate aldose-ketose-isomerase (MNXR35641_i), EC 5.3.1.8
   beta-D-fructofuranose 6-phosphate(2-) ⇌ D-mannopyranose 6-phosphate(2-)  (intracellular)
   Genes: Minf_1818 or MetaCyc_GJEI_1855_MONOMER

12. UTP:N-acetyl-alpha-D-glucosamine-1-phosphate uridylyltransferase (MNXR5200_i), EC 2.7.7.23
   H(+) + diphosphate(3-) + UDP-N-acetyl-alpha-D-glucosamine(2-) ⇌ H(+) + UTP (3-) + N-acetyl-alpha-D-glucosamine 1-phosphate(2-)  (intracellular)
   Genes: Minf_1116

13. Acetyl-CoA:D-glucosamine-1-phosphate N-acetyltransferase (MNXR2417_i), EC 2.3.1.157
   H(+) + CoA + N-acetyl-alpha-D-glucosamine 1-phosphate(2-) ⇌ acetyl-CoA(4-) + alpha-D-glucosamine 1-phosphate(1-)  (intracellular)
   Genes: Minf_1116

14. acetyl-CoA:D-glucosamine-6-phosphate N-acetyltransferase (MNXR375_i), EC 2.3.1.4
   H(+) + CoA + N-acetyl-D-glucosamine 6-phosphate ⇌ acetyl-CoA(4-) + 2-ammonio-2-deoxy-D-glucopyranose 6-phosphate(1-)  (intracellular)
   Genes: Minf_0720

15. L-glutamine:D-fructose-6-phosphate isomerase (deaminating) (MNXR37162_i), EC 2.6.1.16
   L-glutamine zwitterion + beta-D-fructofuranose 6-phosphate(2-) ⇌ 2-ammonio-2-deoxy-D-glucopyranose 6-phosphate(1-) + L-glutamate  (intracellular)
   Genes: Minf_0181 or MetaCyc_GJEI_186_MONOMER or MetaCyc_GJEI_333_MONOMER

16. N-Acetyl-D-glucosamine-6-phosphate amidohydrolase (MNXR542_i), EC 3.5.1.25
   H2O + N-acetyl-D-glucosamine 6-phosphate ⇌ acetate + 2-ammonio-2-deoxy-D-glucopyranose 6-phosphate(1-)  (intracellular)
   Genes: Minf_0720 or MetaCyc_GJEI_729_MONOMER

17. Chitin amidohydrolase (MNXR35708_i), EC 3.5.1.41
   H2O + chitin ⇌ acetate + chitosan  (intracellular)
   Genes: MetaCyc_GJEI_2313_MONOMER

18. D-Glucosamine 1-phosphate 1,6-phosphomutase (MNXR4183_i), EC 5.4.2.10, 5.4.2.2
   alpha-D-glucosamine 1-phosphate(1-) ⇌ 2-ammonio-2-deoxy-D-glucopyranose 6-phosphate(1-)  (intracellular)
   Genes: Minf_1895

19. D-glucosamine-6-phosphate aminohydrolase (ketol isomerizing) (MNXR37125_i), EC 3.5.99.6
   H2O + 2-ammonio-2-deoxy-D-glucopyranose 6-phosphate(1-) ⇌ NH4(+) + beta-D-fructofuranose 6-phosphate(2-)  (intracellular)
   Genes: Minf_0181 or MetaCyc_GJEI_1527_MONOMER

20. alpha-D-Glucose 6-phosphate ketol-isomerase (MNXR35757_i), EC 5.3.1.9
   beta-D-fructofuranose 6-phosphate(2-) ⇌ alpha-D-glucose 6-phosphate(2-)  (intracellular)
   Genes: Minf_1017 or MetaCyc_GJEI_1039_MONOMER

21. ATP:alpha-D-glucose 6-phosphotransferase (MNXR14890_i), EC 2.7.1.1, 2.7.1.2
   H(+) + alpha-D-glucose 6-phosphate(2-) + ADP ⇌ ATP + alpha-D-glucose  (intracellular)
   Genes: Minf_2003

22. Polyphosphate:D-glucose 6-phosphotransferase (MNXR14977_i), EC 2.7.1.63
   an oligophosphate + alpha-D-glucose ⇌ an oligophosphate + alpha-D-glucose 6-phosphate(2-)  (intracellular)
   Genes: Minf_2003

23. UTP:alpha-D-galactose-1-phosphate uridylyltransferase (MNXR55540_i), EC 2.7.7.10
   H(+) + diphosphate(3-) + UDP-alpha-D-galactose ⇌ H(+) + UTP (3-) + alpha-D-galactose 1-phosphate(2-)  (intracellular)
   Genes: Minf_1939 or MetaCyc_GJEI_1977_MONOMER

24. Phosphoenolpyruvate:UDP-N-acetyl-D-glucosamine 1-carboxyvinyl-transferase (MNXR55980_i), EC 2.5.1.7
   UDP-N-acetyl-alpha-D-glucosamine(2-) + phosphoenolpyruvate ⇌ UDP-N-acetyl-3-O-(1-carboxylatovinyl)-alpha-D-glucosamine + phosphate  (intracellular)
   Genes: Minf_0426 or MetaCyc_GJEI_434_MONOMER

25. UDP-N-acetylmuramate:NADP+ oxidoreductase (MNXR55988_i), EC 1.1.1.158
   H(+) + UDP-N-acetyl-3-O-(1-carboxylatovinyl)-alpha-D-glucosamine + NADPH ⇌ NADP(+) + UDP-N-acetyl-alpha-D-muramate  (intracellular)
   Genes: MetaCyc_GJEI_1438_MONOMER

26. chitobiose N-acetylglucosaminohydrolase (MNXR5635_i), EC 3.2.1.52
   N,N'-diacetylchitobiose + H2O ⇌ 2 N-acetyl-D-glucosamine  (intracellular)
   Genes: Minf_1748

27. N-Acetyl-D-glucosamine 6-phosphate 2-epimerase (MNXR55038_i), EC 5.1.3.9
   N-acetyl-D-glucosamine 6-phosphate ⇌ N-acetyl-D-mannosamine-6-phosphate  (intracellular)

28. ATP:N-acyl-D-mannosamine 6-phosphotransferase (MNXR55039_i), EC 2.7.1.59, 2.7.1.60
   H(+) + N-acetyl-D-mannosamine-6-phosphate + ADP ⇌ ATP + N-acetyl-alpha-D-mannosamine  (intracellular)

Genes: Minf_1017, MetaCyc_GJEI_1039_MONOMER, Minf_2127, MetaCyc_GJEI_2170_MONOMER, Minf_2003, Minf_0010, MetaCyc_GJEI_10_MONOMER, Minf_1818, MetaCyc_GJEI_1855_MONOMER, Minf_1807, MetaCyc_GJEI_1844_MONOMER, Minf_1868, MetaCyc_GJEI_511_MONOMER, MetaCyc_GJEI_1906_MONOMER, Minf_1939, MetaCyc_GJEI_1977_MONOMER, Minf_0181, MetaCyc_GJEI_186_MONOMER, MetaCyc_GJEI_333_MONOMER, Minf_0499, Minf_0481, Minf_0180, MetaCyc_GJEI_185_MONOMER, Minf_1116, Minf_0720, MetaCyc_GJEI_729_MONOMER, Minf_1895, Minf_0426, MetaCyc_GJEI_434_MONOMER, Minf_1748, MetaCyc_GJEI_1527_MONOMER, MetaCyc_GJEI_2313_MONOMER, MetaCyc_GJEI_1438_MONOMER, MetaCyc_GJEI_1933_MONOMER